One subsystem of GCA_036503815.1 (dienerlab/2026_strain_course), a genome-scale metabolic model of an organism or community that the file does not name: 5 reactions and 2 genes.

1. rxn04674, EC 2.1.1.163
   S-Adenosyl-L-methionine + Demethylphylloquinone => H+ + S-Adenosyl-homocysteine + Vitamin K1  (cytosol)
   Genes: AP027764_1_4425

2. 1,4-dihydroxy-2-naphthoate octaprenyltransferase, EC 2.5.1.74
   1-4-Dihydroxy-2-naphthoate + Farnesylfarnesylgeraniol => PPi + CO2 + 2-Demethylmenaquinol 8  (cytosol)
   Genes: AP027764_1_4326

3. S-adenosylmethione:2-demthylmenaquinole methyltransferase (menaquinone 8), EC 2.1.1.163
   S-Adenosyl-L-methionine + 2-Demethylmenaquinol 8 => H+ + S-Adenosyl-homocysteine + Menaquinol 8  (cytosol)
   Genes: AP027764_1_4425

4. 1-4-dihydroxy-2-naphthoate-hexaprenyltransferase, EC 2.5.1.74
   1-4-Dihydroxy-2-naphthoate + all-trans-Hexaprenyl diphosphate => PPi + CO2 + 2-[(2E,6E,10E,14E,18E)-3,7,11,15,19,23-hexamethyltetracosa-2,6,10,14,18,22-hexaen-1-yl]naphthalene-1,4-diol  (cytosol)
   Genes: AP027764_1_4326

5. RXN-9220, EC 2.1.1.163
   S-Adenosyl-L-methionine + 2-[(2E,6E,10E,14E,18E)-3,7,11,15,19,23-hexamethyltetracosa-2,6,10,14,18,22-hexaen-1-yl]naphthalene-1,4-diol => H+ + S-Adenosyl-homocysteine + Menaquinol6  (cytosol)
   Genes: AP027764_1_4425

Genes: AP027764_1_4425, AP027764_1_4326

Subsystem: menaquinol-7 biosynthesis